A KEGG organism pathway
Organism: Pseudomonas fluorescens UK4 (Prokaryotes > Bacteria > other Gammaproteobacteria > Pseudomonas)
Genes are placed on KEGG's reference pathway by orthology. The organism may not use every step.

[Reactions]
alpha-Aminopropiononitrile => Alanine. alpha-Aminopropiononitrile + 2 H2O <=> Alanine + Ammonia (R03542, EC 3.5.5.1). Catalysed by nitrilase: HZ99_03125, HZ99_07185.
gamma-Amino-gamma-cyanobutanoate => Glutamate. gamma-Amino-gamma-cyanobutanoate + 2 H2O <=> Glutamate + Ammonia (R01887, EC 3.5.5.1). Catalysed by nitrilase: HZ99_03125, HZ99_07185.
L-Asparagine => L-Aspartate. L-Asparagine + H2O <=> L-Aspartate + Ammonia (R00485, EC 3.5.1.1). Catalysed by L-asparaginase: HZ99_17200.
3-Cyano-L-alanine => gamma-Glutamyl-beta-cyanoalanine. 3-Cyano-L-alanine + L-Glutamate <=> gamma-Glutamyl-beta-cyanoalanine + H2O (R03970, EC 2.3.2.2). Catalysed by gamma-glutamyltranspeptidase / glutathione hydrolase: ggt (HZ99_01230), HZ99_22605.
3-Aminopropiononitrile => gamma-Glutamyl-beta-aminopropiononitrile. 3-Aminopropiononitrile + L-Glutamate <=> gamma-Glutamyl-beta-aminopropiononitrile + H2O (R03971, EC 2.3.2.2). Catalysed by gamma-glutamyltranspeptidase / glutathione hydrolase: ggt, HZ99_22605.
Dhurrin => (S)-4-Hydroxymandelonitrile. Dhurrin + H2O <=> (S)-4-Hydroxymandelonitrile + beta-D-Glucose (R10035, EC 3.2.1.21). Catalysed by beta-glucosidase: HZ99_24725.
Glycine <=> L-Serine. 5,10-Methylenetetrahydrofolate + Glycine + H2O <=> Tetrahydrofolate + L-Serine (R00945, EC 2.1.2.1). Catalysed by glycine hydroxymethyltransferase: glyA (HZ99_13075), glyA (HZ99_15385).
Prunasin => Mandelonitrile. Prunasin + H2O <=> Mandelonitrile + D-Glucose (R02558, EC 3.2.1.21). Catalysed by beta-glucosidase: HZ99_24725.
Amygdalin => Prunasin. Prunasin + D-Glucose <=> Amygdalin + H2O (R02985, EC 3.2.1.21). Catalysed by beta-glucosidase: HZ99_24725.
Lotaustralin => (2R)-2-Hydroxy-2-methylbutanenitrile. Lotaustralin + H2O <=> (2R)-2-Hydroxy-2-methylbutanenitrile + beta-D-Glucose (R10039, EC 3.2.1.21). Catalysed by beta-glucosidase: HZ99_24725.
Linamarin => Acetone cyanohydrin. Linamarin + H2O <=> Acetone cyanohydrin + beta-D-Glucose (R10040, EC 3.2.1.21). Catalysed by beta-glucosidase: HZ99_24725.

Name of this pathway: Cyanoamino acid metabolism - Pseudomonas fluorescens UK4
KEGG pathway pfn00460
Class: Metabolism > Metabolism of other amino acids
